SRR9220085.asm1 (Gibbons-Lab/2021_microbiome_course_data): Inositol phosphate metabolism
Organism: an organism or community that the file does not name
3 reactions and 2 genes.
The model file names no subsystems; reactions are grouped by the subsystem or pathway that their identifiers have in BiGG, VMH, KEGG or MetaCyc, so a group may be only a fragment of its pathway.

reaction | equation | compartment | EC | gene rule | PMID
MI1PS: Myo Inositol 1 phosphate synthase | D-Glucose 6-phosphate -> 1D-myo-Inositol 1-phosphate | cytosol | 5.5.1.4 | k141_23_295 | -
MI3PS: 1D-myo-inositol-3-phosphate lyase (isomerizing) | D-Glucose 6-phosphate <-> 1D-myo-Inositol 3-phosphate | cytosol | 5.5.1.4 | k141_23_295 | -
MI3PP: 1D-myo-Inositol 3-phosphate phosphohydrolase | H2O + 1D-myo-Inositol 3-phosphate -> Myo-Inositol + Phosphate | cytosol | 3.1.3.25 | k141_11_93 | -

Genes: k141_23_295, k141_11_93